AGORA2 Escherichia coli O55 H7 str 3256 97, a genome-scale metabolic model of Escherichia coli O55 H7 str 3256 97: subsystems with one or two reactions

- 3-hydroxypropanoyl-CoA(4-) <-> H2O + acryloyl-CoA(4-) in the cytosol. 3-Hydroxypropionyl-CoA hydro-lyase, encoded by ECO7815_RS19295 or ECO7815_RS10170.
Subsystem: Carbon fixation pathways in prokaryotes

- CoA + 3-Oxoadipyl-CoA -> Acetyl-CoA + Succinyl-CoA in the cytosol. 3-oxoadipyl-CoA thiolase (EC 2.3.1.174), no gene assigned.
Subsystem: Benzoate degradation

- 4-nitrophenyl phosphate(2-) + H2O -> H+ + phosphate + 4-Hydroxynitrobenzene, p-Nitrophenol in the cytosol. 4-Nitrophenyl phosphate phosphohydrolase (EC 3.1.3.1, 3.1.3.2, 3.1.3.41), encoded by ECO7815_RS13830.
- Benzamide + H2O -> benzoate + Ammonium in the cytosol. Acylamide aminohydrolase (EC 3.5.1.4), encoded by ECO7815_RS07125.
Subsystem: Aminobenzoate degradation

- 4-Aminobutanal + H2O + NAD+ -> 4-Aminobutanoate + 2 H+ + NADH in the cytosol. Aminobutyraldehyde Dehydrogenase (EC 1.2.1.-, 1.2.1.19, 1.2.1.3), encoded by ECO7815_RS01425.
- L-aspartate + H+ -> beta-alanine + CO2 in the cytosol. Aspartate 1-Decarboxylase (EC 4.1.1.11, 4.1.1.15), encoded by 926029.3.130.peg.
Subsystem: Beta-alanine metabolism

- H2O + Isochorismate -> 2,3-Dihydro-2,3-dihydroxybenzoate + Pyruvate in the cytosol. isochorismatase (EC 3.3.2.1), encoded by ECO7815_RS06270.
- 2,3-Dihydro-2,3-dihydroxybenzoate + NAD+ <-> 2,3-Dihydroxybenzoate + H+ + NADH in the cytosol. 2,3-dihydro-2,3-dihydroxybenzoate dehydrogenase (EC 1.3.1.28), encoded by ECO7815_RS06265.
Subsystem: Biosynthesis of siderophore group nonribosomal peptides

- dTTP + D-Glucose 1-phosphate + H+ -> dTDP-glucose(2-) + Diphosphate in the cytosol. Glucose-1-Phosphate Thymidylyltransferase (EC 2.7.7.24), encoded by ECO7815_RS10465.
- dTDP-glucose(2-) -> dTDP-4-dehydro-6-deoxy-alpha-D-glucose(2-) + H2O in the cytosol. DTDPglucose 4, 6-Dehydratase (EC 4.2.1.46), encoded by ECO7815_RS10470.
Subsystem: Nucleotide sugar metabolism

- H2O + Lactulose -> D-Fructose + D-Galactose in the cytosol. B-galactosidase (Lactulose), encoded by 926029.3.1376_12.peg.
Subsystem: Heparan sulfate degradation

- L-Glutamyl-tRNA(Glu) + H+ + NADPH -> L-Glutamate 1-semialdehyde + NADP+ + tRNA (Glu) in the cytosol. glutamyl-tRNA reductase (EC 1.2.1.70), encoded by ECO7815_RS02850.
- ATP + L-glutamate + tRNA (Glu) -> AMP + L-Glutamyl-tRNA(Glu) + Diphosphate in the cytosol. Glutamyl-tRNA synthetase (EC 6.1.1.17), encoded by ECO7815_RS19015.
Subsystem: tRNA Charging

- CO2 + H2O <-> H+ + Bicarbonate in the cytosol. Carboxylic Acid Dissociation (EC 4.2.1.1), encoded by ECO7815_RS23230 or ECO7815_RS17315.
Subsystem: Miscellaneous

- Isopentenyl diphosphate <-> Dimethylallyl diphosphate in the cytosol. Isopentenyl-Diphosphate D-Isomerase (EC 5.3.3.2), encoded by ECO7815_RS16040.
Subsystem: Squalene and cholesterol synthesis

- H2O + Diphosphate -> H+ + 2 phosphate in the cytosol. Inorganic Diphosphatase (EC 3.6.1.1), encoded by ECO7815_RS08065.
Subsystem: Oxidative phosphorylation

- ATP + Lipoate <-> lipoyl-AMP(1-) + Diphosphate in the cytosol. RE1944 (EC 2.3.1.65), encoded by ECO7815_RS29250 or ECO7815_RS29255.
Subsystem: Lipoate metabolism

- ATP + H2O + Selenide -> AMP + phosphate + Selenophosphate in the cytosol. Selenophosphate Synthase (EC 2.7.9.3), encoded by ECO7815_RS22445.
Subsystem: Selenoamino acid metabolism

- Naphthyl-2-methyl-succinic acid + Succinyl-CoA <-> Naphthyl-2-methyl-succinyl-CoA + Succinate in the cytosol. Acetyl-CoA:acetoacetyl-CoA transferase, alpha subunit (EC 2.8.3.8) (EC 2.8.3.-), encoded by ECO7815_RS00095 and ECO7815_RS00095.
Subsystem: Naphthalene degradation